Energy Metabolism in an organism or community that the file does not name
Subsystem of SRR9220540.asm1 (Gibbons-Lab/2021_microbiome_course_data), a genome-scale metabolic model of an organism or community that the file does not name. It holds 7 reactions and 15 genes.
The model file names no subsystems; reactions are grouped by the subsystem or pathway that their identifiers have in BiGG, VMH, KEGG or MetaCyc, so a group may be only a fragment of its pathway.

- 2 Ferrocytochrome C [cytosol] + 4 H+ [cytosol] + 0.5 O2 [cytosol] -> 2 Ferricytochrome c [cytosol] + H2O [cytosol] + 2 H+ [periplasm]. Cytochrome-c oxidase (2 protons translocated) periplasm (EC 1.9.3.1), encoded by k141_1931_13 and k141_1931_14.
- Ferricytochrome c + Ferrocytochrome c C42H53FeN8O6S2 <-> Ferricytochrome b + Ferrocytochrome C in the cytosol. Cytochrome b Cytochrome c electron transfer, encoded by k141_1861_2.
- 2 Ferricytochrome b [cytosol] + Menaquinol 8 [cytosol] -> 2 Ferrocytochrome c C42H53FeN8O6S2 [cytosol] + 2 H+ [periplasm] + Menaquinone 8 [cytosol]. Cytochrome b Menaquinone oxidoreductase, encoded by k141_1593_28.
- Flavin adenine dinucleotide reduced + Menaquinone 8 -> Flavin adenine dinucleotide oxidized + Menaquinol 8 in the cytosol. Menaquinone:FAD oxidoreductase, encoded by k141_1578_2 or (k141_1578_2 and k141_204_2) or (k141_1578_2 and k141_544_2).
- 2 Ferricytochrome c [cytosol] + H+ [cytosol] + Menaquinol 8 [cytosol] -> 2 Ferrocytochrome C [cytosol] + 3 H+ [periplasm] + Menaquinone 8 [cytosol]. Menaquinone cytochrome oxidoreductase (periplasmic) 3 proton translocated / 2e-, encoded by k141_1601_10.
- Formate [periplasm] + 3 H+ [cytosol] + Menaquinone 8 [cytosol] -> CO2 [periplasm] + 2 H+ [periplasm] + Menaquinol 8 [cytosol]. Formate Dehydrogenase (menaquinone-8) (periplasm) 2 protons (EC 1.2.2.1), encoded by k141_2132_4 and k141_2132_5.
- Hydrogen [cytosol] + 2 H+ [cytosol] + Menaquinone 8 [cytosol] -> 2 H+ [extracellular space] + Menaquinol 8 [cytosol]. Hydrogenase (menaquinone8: 2 protons), encoded by k141_1057_10 and k141_1566_156 and k141_444_51 and k141_444_69 and k141_444_70.

Genes: k141_1931_13, k141_1931_14, k141_1861_2, k141_1593_28, k141_1601_10, k141_1578_2, k141_204_2, k141_544_2, k141_2132_4, k141_2132_5, k141_1057_10, k141_1566_156, k141_444_51, k141_444_69, k141_444_70